One subsystem of Escherichia_39 (cgj-tang/MAMBO_MCMC_run), a genome-scale metabolic model of an organism or community that the file does not name: 12 reactions and 6 genes.
The model file names no subsystems; reactions are grouped by the subsystem or pathway that their identifiers have in BiGG, VMH, KEGG or MetaCyc, so a group may be only a fragment of its pathway.

1. isopentenyl-diphosphate:NAD(P)+ oxidoreductase, EC 1.17.1.2
   NADPH + H+ + 1-Hydroxy-2-methyl-2-butenyl 4-diphosphate => H2O + NADP + Isopentenyldiphosphate  (cytosol_0)
   Genes: kb|g.2943.peg.1064

2. Isopentenyl-diphosphate delta3-delta2-isomerase, EC 5.3.3.2
   Isopentenyldiphosphate <=> DMAPP  (cytosol_0)
   Genes: kb|g.2943.peg.832

3. Dimethylallyl-diphosphate:isopentenyl-diphosphate, EC 2.5.1.1
   Isopentenyldiphosphate + DMAPP => PPi + Geranyldiphosphate  (cytosol_0)
   Genes: unknown gene

4. Geranyl-diphosphate:isopentenyl-diphosphate geranyltrans-transferase, EC 2.5.1.10
   Isopentenyldiphosphate + Geranyldiphosphate => PPi + Farnesyldiphosphate  (cytosol_0)
   Genes: unknown gene

5. Undecaprenyl diphosphate synthase, EC 2.5.1.31
   8 Isopentenyldiphosphate + Farnesyldiphosphate => 8 PPi + Bactoprenyl diphosphate  (cytosol_0)
   Genes: unknown gene

6. dimethyallyl diphosphate:NADP+ oxidoreductase, EC 1.17.1.2
   NADPH + H+ + 1-Hydroxy-2-methyl-2-butenyl 4-diphosphate => H2O + NADP + DMAPP  (cytosol_0)
   Genes: kb|g.2943.peg.1064

7. 1-Deoxy-D-xylulose-5-phosphate isomeroreductase, EC 1.1.1.267
   NADP + 2-C-methyl-D-erythritol4-phosphate <=> NADPH + H+ + 1-deoxy-D-xylulose5-phosphate  (cytosol_0)
   Genes: kb|g.2943.peg.3043

8. 1-hydroxy-2-methyl-2-(E)-butenyl 4-diphosphate reductase (ipdp), EC 1.17.1.2
   NADH + H+ + 1-Hydroxy-2-methyl-2-butenyl 4-diphosphate => H2O + NAD + Isopentenyldiphosphate  (cytosol_0)
   Genes: kb|g.2943.peg.1064

9. 1-hydroxy-2-methyl-2-(E)-butenyl 4-diphosphate reductase (dmpp), EC 1.17.1.2
   NADH + H+ + 1-Hydroxy-2-methyl-2-butenyl 4-diphosphate => H2O + NAD + DMAPP  (cytosol_0)
   Genes: kb|g.2943.peg.1064

10. CTP: 2-C-Methyl-D-erythritol 4-phosphate cytidylyltransferase, EC 2.7.7.60
   CTP + 2-C-methyl-D-erythritol4-phosphate <=> PPi + 4--cytidine5-diphospho-2-C-methyl-D-erythritol  (cytosol_0)
   Genes: kb|g.2943.peg.3543

11. ATP: 4-(Cytidine 5'-diphospho)-2-C-methyl-D-erythritol, EC 2.7.1.148
   ATP + 4--cytidine5-diphospho-2-C-methyl-D-erythritol <=> ADP + 2-phospho-4--cytidine5-diphospho-2-C-methyl-D-erythritol  (cytosol_0)
   Genes: kb|g.2943.peg.3318

12. 2-Phospho-4-(cytidine 5'-diphospho)-2-C-methyl-D-erythritol, EC 4.6.1.12
   2-phospho-4--cytidine5-diphospho-2-C-methyl-D-erythritol <=> CMP + 2-C-methyl-D-erythritol2-4-cyclodiphosphate  (cytosol_0)
   Genes: kb|g.2943.peg.3704

Subsystem: Terpenoid backbone biosynthesis